A KEGG organism pathway
Organism: Corynebacterium camporealensis (Prokaryotes > Bacteria > Actinomycetota > Corynebacterium) (part 6 of 6)
Projected from a reference pathway through KEGG orthologs, so not all of it need apply to this organism.

[Further reactions]
- Sucrose <=> D-Glucose + D-Fructose. Sucrose + H2O <=> D-Fructose + D-Glucose (R00801, EC 3.2.1.26). Catalysed by beta-fructofuranosidase: UL81_04575.
- UDP-glucose <=> alpha,alpha'-Trehalose 6-phosphate. UDP-glucose + alpha-D-Glucose 6-phosphate <=> UDP + alpha,alpha'-Trehalose 6-phosphate (R02737, EC 2.4.1.15). Catalysed by trehalose 6-phosphate synthase: otsA (UL81_09835).
- alpha,alpha'-Trehalose 6-phosphate <=> alpha,alpha-Trehalose. alpha,alpha'-Trehalose 6-phosphate + H2O <=> alpha,alpha-Trehalose + Orthophosphate (R02778, EC 3.1.3.12). Catalysed by trehalose 6-phosphate phosphatase: otsB (UL81_09845).
- O-Succinyl-L-homoserine <=> 2-Oxobutanoate. O-Succinyl-L-homoserine + H2O <=> 2-Oxobutanoate + Succinate + Ammonia (R00999, EC 2.5.1.48). Catalysed by cystathionine gamma-synthase: metB.
- O-Succinyl-L-homoserine <=> L-Homocysteine. O-Succinyl-L-homoserine + Hydrogen sulfide <=> L-Homocysteine + Succinate (R01288, EC 2.5.1.48). Catalysed by cystathionine gamma-synthase: metB.
- 3-Hydroxyanthranilate <=> Cinnavalininate. 2 3-Hydroxyanthranilate + 4 Oxygen <=> Cinnavalininate + 2 Superoxide + 2 Hydrogen peroxide + 2 H+ (R02670, EC 1.11.1.6). Catalysed by catalase: katA (UL81_00875).
- Nicotinate D-ribonucleotide <=> Nicotinate. Nicotinate D-ribonucleotide + Diphosphate + ADP + Orthophosphate <=> Nicotinate + 5-Phospho-alpha-D-ribose 1-diphosphate + ATP + H2O + H+ (R01724, EC 6.3.4.21). Catalysed by nicotinate phosphoribosyltransferase: pncB1 (UL81_09235).
- Nicotinate <=> Nicotinamide. Nicotinamide + H2O <=> Nicotinate + Ammonia (R01268, EC 3.5.1.19). Catalysed by nicotinamidase/pyrazinamidase: pncA (UL81_09115).
- Nicotinate D-ribonucleotide <=> Deamino-NAD+. Deamino-NAD+ + H2O <=> AMP + Nicotinate D-ribonucleotide (R03004, EC 3.6.1.22). Catalysed by NAD+ diphosphatase: UL81_03270.
- Nicotinate D-ribonucleotide <=> Nicotinate D-ribonucleoside. Nicotinate D-ribonucleotide + H2O <=> Nicotinate D-ribonucleoside + Orthophosphate (R03346, EC 3.1.3.5). Catalysed by 5'-nucleotidase: UL81_06595.
- Nicotinate D-ribonucleoside <=> Nicotinate. Nicotinate D-ribonucleoside + Orthophosphate <=> Nicotinate + alpha-D-Ribose 1-phosphate + H+ (R02295, EC 2.4.2.1). Catalysed by purine-nucleoside phosphorylase: deoD.
- NAD+ <=> NADP+. ATP + NAD+ <=> ADP + NADP+ (R00104, EC 2.7.1.23). Catalysed by NAD+ kinase: ppnK (UL81_05690).
- NAD+ <=> Nicotinamide. NAD+ + Histone N6-acetyl-L-lysine + H2O <=> Nicotinamide + Histone-L-lysine + O-Acetyl-ADP-ribose + H+ (R10633, EC 2.3.1.286). Catalysed by NAD-dependent protein deacetylase/lipoamidase: cobB2 (UL81_00405).
- NAD+ <=> Nicotinamide. NAD+ + Protein N6-acetyl-L-lysine + H2O <=> Nicotinamide + Protein lysine + O-Acetyl-ADP-ribose + H+ (R10634, EC 2.3.1.286). Catalysed by NAD-dependent protein deacetylase/lipoamidase: cobB2.
- dGDP <=> dGTP. dGTP + Pyruvate <=> dGDP + Phosphoenolpyruvate (R01858, EC 2.7.1.40). Catalysed by pyruvate kinase: pyk.
- dGDP <=> dGMP. ATP + dGMP <=> ADP + dGDP (R02090, EC 2.7.4.8). Catalysed by guanylate kinase: gmk.
- dCDP <=> dCMP. ATP + dCMP <=> ADP + dCDP (R01665, EC 2.7.4.25). Catalysed by CMP/dCMP kinase: cmk.
- L-Alanine <=> Pyruvate. L-Alanine + NAD+ + H2O <=> Pyruvate + Ammonia + NADH + H+ (R00396, EC 1.4.1.1). Catalysed by alanine dehydrogenase: ald (UL81_09015).
- L-Alanine <=> D-Alanine (R00401, EC 5.1.1.1). Catalysed by alanine racemase: alr (UL81_02090).
- Indole <=> L-Tryptophan. L-Serine + Indole <=> L-Tryptophan + H2O (R00674, EC 4.2.1.20). Catalysed by tryptophan synthase alpha chain: trpA; tryptophan synthase beta chain: trpB2, trpB.
- Pyridoxamine phosphate <=> Pyridoxamine. ATP + Pyridoxamine <=> ADP + Pyridoxamine phosphate (R02493, EC 2.7.1.35). Catalysed by pyridoxine kinase: UL81_08500, UL81_08505.
- O-Phospho-L-serine <=> L-Cysteine. O-Phospho-L-serine + Hydrogen sulfide <=> L-Cysteine + Orthophosphate (R07274, EC 2.5.1.47). Catalysed by cysteine synthase: cysK.
- dTTP <=> dTMP. dTTP + H2O <=> dTMP + Diphosphate (R11323, EC 3.6.1.-). Catalysed by nucleoside triphosphate pyrophosphatase: UL81_02500.
- Thymidine <=> dTMP. dTMP + H2O <=> Thymidine + Orthophosphate (R01569, EC 3.1.3.5). Catalysed by 5'-nucleotidase: UL81_06595.
- 3-Hydroxypimeloyl-CoA <=> 3-Oxopimeloyl-CoA. 3-Hydroxypimeloyl-CoA + NAD+ <=> 3-Oxopimeloyl-CoA + NADH + H+ (R05305, EC 1.1.1.35). Catalysed by 3-hydroxyacyl-CoA dehydrogenase: UL81_11415.
- Biotin <=> Biotinyl-5'-AMP. ATP + Biotin <=> Diphosphate + Biotinyl-5'-AMP (R01074, EC 6.3.4.15). Catalysed by BirA family transcriptional regulator, biotin operon repressor / biotin---[acetyl-CoA-carboxylase] ligase: UL81_02555.
- Biotinyl-5'-AMP <=> Holo-[carboxylase]. Biotinyl-5'-AMP + Apo-[carboxylase] <=> AMP + Holo-[carboxylase] (R05145, EC 6.3.4.15). Catalysed by BirA family transcriptional regulator, biotin operon repressor / biotin---[acetyl-CoA-carboxylase] ligase: UL81_02555.
- HCO3- <=> CO2. HCO3- + H+ <=> CO2 + H2O (R10092, EC 4.2.1.1). Catalysed by carbonic anhydrase: UL81_09945.
- ADP-glucose <=> alpha-Maltose 1-phosphate. ADP-glucose + D-Glucose 1-phosphate <=> ADP + alpha-Maltose 1-phosphate (R11530, EC 2.4.1.342). Catalysed by alpha-maltose-1-phosphate synthase: glgA (UL81_04580).
- alpha-Maltose 1-phosphate <=> Amylose. alpha-Maltose 1-phosphate + Amylose(n) <=> Orthophosphate + Amylose(n+2) (R09994, EC 2.4.99.16). Catalysed by starch synthase (maltosyl-transferring): glgE (UL81_05040).
- Starch <=> Dextrin. Starch <=> Dextrin + Maltose (R02112, EC 3.2.1.1). Catalysed by maltose alpha-D-glucosyltransferase / alpha-amylase: treS (UL81_02525).
- Maltodextrin <=> Maltose. Maltodextrin + H2O <=> Maltose (R11262, EC 3.2.1.1). Catalysed by maltose alpha-D-glucosyltransferase / alpha-amylase: treS.
- Maltose <=> alpha,alpha-Trehalose (R01557, EC 5.4.99.16). Catalysed by maltose alpha-D-glucosyltransferase / alpha-amylase: treS.
- Maltose <=> D-Glucose. Amylose + n D-Glucose <=> n Maltose (R05196, EC 2.4.1.25). Catalysed by 4-alpha-glucanotransferase: malQ.
- Tetrahydrobiopterin <=> 7,8-Dihydrobiopterin. Tetrahydrobiopterin + NADP+ <=> 7,8-Dihydrobiopterin + NADPH + H+ (R11765, EC 1.5.1.3). Catalysed by dihydrofolate reductase: folA.
- L-Ornithine <=> L-Proline. L-Ornithine <=> L-Proline + Ammonia (R00671, EC 4.3.1.12). Catalysed by ornithine cyclodeaminase: arcB (UL81_05640).
- L-2,4-Diaminobutanoate <=> 1,3-Diaminopropane. L-2,4-Diaminobutanoate <=> 1,3-Diaminopropane + CO2 (R07650, EC 4.1.1.86). Catalysed by L-2,4-diaminobutyrate decarboxylase: desA (UL81_01880).
- Reduced FMN <=> FMN. Reduced FMN + NADP+ <=> FMN + NADPH + H+ (R05706, EC 1.5.1.38). Catalysed by FMN reductase: UL81_06525.
- 5-Oxoproline <=> L-Glutamate. ATP + 5-Oxoproline + 2 H2O <=> ADP + Orthophosphate + L-Glutamate (R00251, EC 3.5.2.9). Catalysed by 5-oxoprolinase (ATP-hydrolysing) subunit A: UL81_02625.
- Propanoate <=> Propanoyl-CoA. ATP + Propanoate + CoA <=> AMP + Diphosphate + Propanoyl-CoA (R00925, EC 6.2.1.1). Catalysed by acetyl-CoA synthetase: UL81_04025.
- Propanoate <=> Propanoyl phosphate. ATP + Propanoate <=> ADP + Propanoyl phosphate (R01353, EC 2.7.2.1). Catalysed by acetate kinase: ackA.
- D-Tagatose 6-phosphate <=> D-Tagatose 1,6-bisphosphate. D-Tagatose 6-phosphate + ATP <=> D-Tagatose 1,6-bisphosphate + ADP (R03236, EC 2.7.1.11). Catalysed by ATP-dependent phosphofructokinase / diphosphate-dependent phosphofructokinase: pfkA.
- myo-Inositol 4-phosphate <=> myo-Inositol. myo-Inositol 4-phosphate + H2O <=> myo-Inositol + Orthophosphate (R01186, EC 3.1.3.25). Catalysed by myo-inositol-1(or 4)-monophosphatase: UL81_06820, suhB3.
- L-Glutamate 5-semialdehyde <=> L-Glutamate. L-Glutamate 5-semialdehyde + NAD+ + H2O <=> L-Glutamate + NADH + H+ (R00245, EC 1.2.1.88). Catalysed by RHH-type transcriptional regulator, proline utilization regulon repressor / proline dehydrogenase / delta 1-pyrroline-5-carboxylate dehydrogenase: putA.
- 3'-Phosphoadenylyl sulfate <=> Adenylyl sulfate. 3'-Phosphoadenylyl sulfate + H2O <=> Adenylyl sulfate + Orthophosphate (R00508, EC 3.1.3.7). Catalysed by 3'(2'), 5'-bisphosphate nucleotidase: cysQ (UL81_03675); bifunctional oligoribonuclease and PAP phosphatase NrnA: UL81_07175.
- UDP-L-arabinose <=> UDP-L-arabinofuranose (R09009, EC 5.4.99.9). Catalysed by UDP-galactopyranose mutase: glf.
- Raffinose <=> Melibiose. Raffinose + H2O <=> Melibiose + D-Fructose (R02410, EC 3.2.1.26). Catalysed by beta-fructofuranosidase: UL81_04575.
- Stachyose <=> D-Gal alpha 1->6D-Gal alpha 1->6D-Glucose. Stachyose + H2O <=> D-Gal alpha 1->6D-Gal alpha 1->6D-Glucose + D-Fructose (R03635, EC 3.2.1.26). Catalysed by beta-fructofuranosidase: UL81_04575.
- sn-Glycerol 3-phosphate <=> Glycerol. sn-Glycerol 3-phosphate + H2O <=> Glycerol + Orthophosphate (R00841, EC 3.1.3.21). Catalysed by glycerol-1-phosphatase: UL81_05675.
- sn-Glycerol 3-phosphate <=> Glycerone phosphate. sn-Glycerol 3-phosphate + NAD+ <=> Glycerone phosphate + NADH + H+ (R00842, EC 1.1.1.94). Catalysed by glycerol-3-phosphate dehydrogenase (NAD(P)+): gpsA (UL81_05400).
- sn-Glycerol 3-phosphate <=> Glycerone phosphate. sn-Glycerol 3-phosphate + NADP+ <=> Glycerone phosphate + NADPH + H+ (R00844, EC 1.1.1.94). Catalysed by glycerol-3-phosphate dehydrogenase (NAD(P)+): gpsA.
- sn-Glycerol 3-phosphate <=> Glycerol. ATP + Glycerol <=> ADP + sn-Glycerol 3-phosphate (R00847, EC 2.7.1.30). Catalysed by glycerol kinase: glpK (UL81_10825).
- sn-Glycerol 3-phosphate <=> Glycerone phosphate. sn-Glycerol 3-phosphate + FAD <=> Glycerone phosphate + FADH2 (R00848, EC 1.1.5.3). Catalysed by glycerol-3-phosphate dehydrogenase: glpD2 (UL81_10835).
- Acylglycerone phosphate <=> O-Alkylglycerone phosphate. Acylglycerone phosphate + Long-chain alcohol <=> O-Alkylglycerone phosphate + Long-chain acid anion (R04311, EC 2.5.1.26). Catalysed by alkyldihydroxyacetonephosphate synthase: UL81_10110.
- 1,2-Diacyl-sn-glycerol <=> Phosphatidate. ATP + 1,2-Diacyl-sn-glycerol <=> ADP + Phosphatidate (R02240, EC 2.7.1.107). Catalysed by diacylglycerol kinase (ATP): UL81_10115.
- N-Acetyl-D-glucosamine 6-phosphate <=> D-Glucosamine 6-phosphate. N-Acetyl-D-glucosamine 6-phosphate + H2O <=> D-Glucosamine 6-phosphate + Acetate (R02059, EC 3.5.1.25). Catalysed by N-acetylglucosamine-6-phosphate deacetylase: nagA (UL81_01740).
- N-Acetyl-D-glucosamine 6-phosphate <=> N-Acetyl-D-mannosamine 6-phosphate (R02087, EC 5.1.3.9). Catalysed by N-acylglucosamine-6-phosphate 2-epimerase: nanE (UL81_01730).
- CDP-diacylglycerol <=> Phosphatidylglycerophosphate. CDP-diacylglycerol + sn-Glycerol 3-phosphate <=> CMP + Phosphatidylglycerophosphate (R01801, EC 2.7.8.5). Catalysed by CDP-diacylglycerol---glycerol-3-phosphate 3-phosphatidyltransferase: UL81_07080.
- Cardiolipin <=> Phosphatidylglycerol. 2 Phosphatidylglycerol <=> Cardiolipin + Glycerol (R07390, EC 2.7.8.-). Catalysed by cardiolipin synthase A/B: UL81_10250.
- D-Glucose 6-phosphate <=> D-Glucose. ATP + D-Glucose <=> ADP + D-Glucose 6-phosphate (R00299, EC 2.7.1.2). Catalysed by glucokinase: UL81_01735, glk.
- D-Glucose 6-phosphate <=> D-Fructose 6-phosphate (R00771, EC 5.3.1.9). Catalysed by glucose-6-phosphate isomerase: pgi.
- D-Glucose 6-phosphate <=> 1D-myo-Inositol 3-phosphate (R07324, EC 5.5.1.4). Catalysed by myo-inositol-1-phosphate synthase: ino1 (UL81_11265).
- Cys-Gly <=> Glycine + L-Cysteine. Cys-Gly + H2O <=> L-Cysteine + Glycine (R00899, EC 3.4.11.1, 3.4.11.2). Catalysed by leucyl aminopeptidase: pepA (UL81_08000); aminopeptidase N: pepN2 (UL81_08955), pepN-1 (UL81_11530).
- R-S-Cysteinylglycine <=> S-Substituted L-cysteine. R-S-Cysteinylglycine + H2O <=> S-Substituted L-cysteine + Glycine (R04951, EC 3.4.11.1, 3.4.11.2). Catalysed by leucyl aminopeptidase: pepA; aminopeptidase N: pepN2, pepN-1.
- Nitroalkane <=> Nitrite. Ethylnitronate + Oxygen + Reduced FMN <=> Acetaldehyde + Nitrite + FMN + H2O (R00025, EC 1.13.12.16). Catalysed by nitronate monooxygenase: UL81_04095.
- L-Asparagine <=> L-Aspartate. ATP + L-Aspartate + L-Glutamine + H2O <=> AMP + Diphosphate + L-Asparagine + L-Glutamate (R00578, EC 6.3.5.4). Catalysed by asparagine synthase (glutamine-hydrolysing): asnB (UL81_07975).
- ITP <=> IMP. ITP + H2O <=> IMP + Diphosphate (R00720, EC 3.6.1.66). Catalysed by XTP/dITP diphosphohydrolase: UL81_09200.
- ITP <=> IDP. ATP + IDP <=> ADP + ITP (R00722, EC 2.7.4.6). Catalysed by nucleoside-diphosphate kinase: ndk.
- Ethanol <=> Acetaldehyde. Ethanol + NADP+ <=> Acetaldehyde + NADPH + H+ (R00746, EC 1.1.1.2). Catalysed by alcohol dehydrogenase (NADP+): adhA (UL81_05185).
- Dolichyl phosphate D-mannose <=> GDP-mannose + Dolichyl phosphate. GDP-mannose + Dolichyl phosphate <=> GDP + Dolichyl phosphate D-mannose (R01009, EC 2.4.1.83). Catalysed by dolichol-phosphate mannosyltransferase: UL81_05935.
- D-Ribose <=> D-Ribose 5-phosphate. ATP + D-Ribose <=> ADP + D-Ribose 5-phosphate (R01051, EC 2.7.1.15). Catalysed by ribokinase: UL81_02580.
- O-Acetyl-L-homoserine <=> L-Homocysteine. O-Acetyl-L-homoserine + Hydrogen sulfide <=> L-Homocysteine + Acetate (R01287, EC 2.5.1.49). Catalysed by O-acetylhomoserine (thiol)-lyase: UL81_02280.
- Deoxycytidine <=> dCMP. dCMP + H2O <=> Deoxycytidine + Orthophosphate (R01664, EC 3.1.3.5). Catalysed by 5'-nucleotidase: UL81_06595.
- (R)-S-Lactoylglutathione <=> (R)-Lactate. (R)-S-Lactoylglutathione + H2O <=> Glutathione + (R)-Lactate (R01736, EC 3.1.2.6). Catalysed by hydroxyacylglutathione hydrolase: UL81_06540.
- O-Acetyl-L-homoserine <=> L-Homoserine. Acetyl-CoA + L-Homoserine <=> CoA + O-Acetyl-L-homoserine (R01776, EC 2.3.1.31). Catalysed by homoserine O-acetyltransferase/O-succinyltransferase: metX.
- O-Acetyl-L-homoserine <=> L-Homocysteine. O-Acetyl-L-homoserine + Thiosulfate + Thioredoxin + H+ <=> L-Homocysteine + Sulfite + Thioredoxin disulfide + Acetate (R02026). Catalysed by cystathionine gamma-synthase: metB; O-acetylhomoserine (thiol)-lyase: UL81_02280.
- Nicotinamide-beta-riboside <=> Nicotinamide. Nicotinamide-beta-riboside + Orthophosphate <=> Nicotinamide + alpha-D-Ribose 1-phosphate (R02294, EC 2.4.2.1). Catalysed by purine-nucleoside phosphorylase: deoD.
- Nicotinamide-beta-riboside <=> Nicotinamide D-ribonucleotide. Nicotinamide D-ribonucleotide + H2O <=> Nicotinamide-beta-riboside + Orthophosphate (R02323, EC 3.1.3.5). Catalysed by 5'-nucleotidase: UL81_06595.
- Nicotinamide D-ribonucleotide <=> NAD+. NAD+ + H2O <=> AMP + Nicotinamide D-ribonucleotide (R00103, EC 3.6.1.22). Catalysed by NAD+ diphosphatase: UL81_03270.
- Nicotinamide D-ribonucleotide <=> NAD+. ATP + Nicotinamide D-ribonucleotide <=> Diphosphate + NAD+ (R00137, EC 2.7.7.18). Catalysed by nicotinate-nucleotide adenylyltransferase: nadD.
- Nicotinamide D-ribonucleotide <=> Nicotinate D-ribonucleotide. Nicotinamide D-ribonucleotide + H2O <=> Nicotinate D-ribonucleotide + Ammonia (R02322, EC 3.5.1.42). Catalysed by nicotinamide-nucleotide amidase: UL81_07075.
- Deoxyuridine <=> dUMP. dUMP + H2O <=> Deoxyuridine + Orthophosphate (R02102, EC 3.1.3.5). Catalysed by 5'-nucleotidase: UL81_06595.
- Deoxyuridine <=> Uracil. Deoxyuridine + Orthophosphate <=> Uracil + 2-Deoxy-D-ribose 1-phosphate (R02484, EC 2.4.2.1). Catalysed by purine-nucleoside phosphorylase: deoD.
- beta-D-Fructose 6-phosphate <=> alpha-D-Glucose 6-phosphate. alpha-D-Glucose 6-phosphate <=> beta-D-Fructose 6-phosphate (R02740, EC 5.3.1.9). Catalysed by glucose-6-phosphate isomerase: pgi.
- 2-Deoxy-D-ribose 5-phosphate <=> D-Glyceraldehyde 3-phosphate. 2-Deoxy-D-ribose 5-phosphate <=> D-Glyceraldehyde 3-phosphate + Acetaldehyde (R01066, EC 4.1.2.4). Catalysed by deoxyribose-phosphate aldolase: UL81_01195, deoC (UL81_08340).
- 2-Deoxy-D-ribose 5-phosphate <=> Deoxyribose. 2-Deoxy-D-ribose 5-phosphate + ADP <=> Deoxyribose + ATP (R02750, EC 2.7.1.15). Catalysed by ribokinase: UL81_02580.
- 3-Oxoacyl-[acyl-carrier protein] <=> (3R)-3-Hydroxyacyl-[acyl-carrier protein]. (3R)-3-Hydroxyacyl-[acyl-carrier protein] + NADP+ <=> 3-Oxoacyl-[acyl-carrier protein] + NADPH + H+ (R02767, EC 1.1.1.100). Catalysed by 3-oxoacyl-[acyl-carrier protein] reductase: fabG.
- UDP-N-acetylmuramoyl-L-alanine <=> UDP-N-acetylmuramoyl-L-alanyl-D-glutamate. ATP + UDP-N-acetylmuramoyl-L-alanine + D-Glutamate <=> ADP + Orthophosphate + UDP-N-acetylmuramoyl-L-alanyl-D-glutamate (R02783, EC 6.3.2.9). Catalysed by UDP-N-acetylmuramoylalanine--D-glutamate ligase: murD (UL81_07820).
- UDP-N-acetylmuramoyl-L-alanyl-gamma-D-glutamyl-L-lysine <=> UDPMurNAc(oyl-L-Ala-D-gamma-Glu-L-Lys-D-Ala-D-Ala). ATP + UDP-N-acetylmuramoyl-L-alanyl-gamma-D-glutamyl-L-lysine + D-Alanyl-D-alanine <=> ADP + Orthophosphate + UDPMurNAc(oyl-L-Ala-D-gamma-Glu-L-Lys-D-Ala-D-Ala) (R04573, EC 6.3.2.10). Catalysed by UDP-N-acetylmuramoyl-tripeptide--D-alanyl-D-alanine ligase: murF.
- UDPMurNAc(oyl-L-Ala-D-gamma-Glu-L-Lys-D-Ala-D-Ala) <=> MurAc(oyl-L-Ala-D-gamma-Glu-L-Lys-D-Ala-D-Ala)-diphospho-undecaprenol. UDPMurNAc(oyl-L-Ala-D-gamma-Glu-L-Lys-D-Ala-D-Ala) + di-trans,poly-cis-Undecaprenyl phosphate <=> UMP + MurAc(oyl-L-Ala-D-gamma-Glu-L-Lys-D-Ala-D-Ala)-diphospho-undecaprenol (R05629, EC 2.7.8.13). Catalysed by phospho-N-acetylmuramoyl-pentapeptide-transferase: mraY.
- MurAc(oyl-L-Ala-D-gamma-Glu-L-Lys-D-Ala-D-Ala)-diphospho-undecaprenol <=> Undecaprenyl-diphospho-N-acetylmuramoyl-(N-acetylglucosamine)-L-alanyl-gamma-D-glutamyl-L-lysyl-D-alanyl-D-alanine. MurAc(oyl-L-Ala-D-gamma-Glu-L-Lys-D-Ala-D-Ala)-diphospho-undecaprenol + UDP-N-acetyl-alpha-D-glucosamine <=> Undecaprenyl-diphospho-N-acetylmuramoyl-(N-acetylglucosamine)-L-alanyl-gamma-D-glutamyl-L-lysyl-D-alanyl-D-alanine + UDP (R05662, EC 2.4.1.227). Catalysed by UDP-N-acetylglucosamine--N-acetylmuramyl-(pentapeptide) pyrophosphoryl-undecaprenol N-acetylglucosamine transferase: murG.
- Undecaprenyl-diphospho-N-acetylmuramoyl-(N-acetylglucosamine)-L-alanyl-gamma-D-glutamyl-L-lysyl-D-alanyl-D-alanine <=> Undecaprenyl-diphospho-N-acetylmuramoyl-(N-acetylglucosamine)-L-alanyl-D-isoglutaminyl-L-lysyl-D-alanyl-D-alanine. ATP + Undecaprenyl-diphospho-N-acetylmuramoyl-(N-acetylglucosamine)-L-alanyl-gamma-D-glutamyl-L-lysyl-D-alanyl-D-alanine + Ammonia <=> ADP + Orthophosphate + Undecaprenyl-diphospho-N-acetylmuramoyl-(N-acetylglucosamine)-L-alanyl-D-isoglutaminyl-L-lysyl-D-alanyl-D-alanine (R05030, EC 6.3.5.13). Catalysed by lipid II isoglutaminyl synthase (glutamine-hydrolysing): UL81_00825; lipid II isoglutaminyl synthase (glutamine-hydrolysing): UL81_00830.
- XTP <=> Xanthosine 5'-phosphate. XTP + H2O <=> Xanthosine 5'-phosphate + Diphosphate (R02720, EC 3.6.1.66). Catalysed by XTP/dITP diphosphohydrolase: UL81_09200.
- Pantetheine <=> Pantetheine 4'-phosphate. ATP + Pantetheine <=> ADP + Pantetheine 4'-phosphate (R02971, EC 2.7.1.33). Catalysed by type I pantothenate kinase: coaA.
- 3-Mercaptolactate <=> Mercaptopyruvate. 3-Mercaptolactate + NAD+ <=> Mercaptopyruvate + NADH + H+ (R03104, EC 1.1.1.27). Catalysed by L-lactate dehydrogenase: ldh.
- UDP-N-acetylmuramoyl-L-alanine <=> UDP-N-acetylmuramate. ATP + UDP-N-acetylmuramate + L-Alanine <=> ADP + Orthophosphate + UDP-N-acetylmuramoyl-L-alanine (R03193, EC 6.3.2.8). Catalysed by UDP-N-acetylmuramate--alanine ligase: murC (UL81_07805).
- O-Acetyl-L-homoserine <=> L-Cystathionine. O-Acetyl-L-homoserine + L-Cysteine <=> L-Cystathionine + Acetate (R03217, EC 2.5.1.48). Catalysed by cystathionine gamma-synthase: metB.
- 2-Carboxy-2,5-dihydro-5-oxofuran-2-acetate <=> 2-Oxo-2,3-dihydrofuran-5-acetate. 2-Carboxy-2,5-dihydro-5-oxofuran-2-acetate <=> 2-Oxo-2,3-dihydrofuran-5-acetate + CO2 (R03470, EC 4.1.1.44). Catalysed by 4-carboxymuconolactone decarboxylase: UL81_10960.
- Carbamate <=> Carbamoyl phosphate. ATP + Carbamate <=> ADP + Carbamoyl phosphate (R01395, EC 6.3.5.5). Catalysed by carbamoyl-phosphate synthase large subunit: carB; carbamoyl-phosphate synthase small subunit: carA.
- D-Allose 6-phosphate <=> D-Allulose 6-phosphate (R09030, EC 5.3.1.6). Catalysed by ribose 5-phosphate isomerase B: rpiB.
- L-Selenocysteine <=> L-Alanine + Hydrogen selenide. L-Selenocysteine + Reduced acceptor <=> Hydrogen selenide + L-Alanine + Acceptor (R03599, EC 4.4.1.16). Catalysed by cysteine desulfurase / selenocysteine lyase: csd (UL81_06200).
- Glutaminyl-tRNA <=> L-Glutamyl-tRNA(Gln). Glutaminyl-tRNA + L-Glutamate + Orthophosphate + ADP <=> L-Glutamyl-tRNA(Gln) + L-Glutamine + ATP + H2O (R03905, EC 6.3.5.7). Catalysed by aspartyl-tRNA(Asn)/glutamyl-tRNA(Gln) amidotransferase subunit A: gatA (UL81_05125); aspartyl-tRNA(Asn)/glutamyl-tRNA(Gln) amidotransferase subunit B: gatB (UL81_05180); aspartyl-tRNA(Asn)/glutamyl-tRNA(Gln) amidotransferase subunit C: gatC (UL81_05120).
- 3-Hydroxyisovaleryl-CoA <=> 3-Methylcrotonyl-CoA. 3-Hydroxyisovaleryl-CoA <=> 3-Methylcrotonyl-CoA + H2O (R04137, EC 4.2.1.17). Catalysed by enoyl-CoA hydratase: echA8.
- (2S,3S)-3-Hydroxy-2-methylbutanoyl-CoA <=> 2-Methylacetoacetyl-CoA. (2S,3S)-3-Hydroxy-2-methylbutanoyl-CoA + NAD+ <=> 2-Methylacetoacetyl-CoA + NADH + H+ (R04203, EC 1.1.1.35). Catalysed by 3-hydroxyacyl-CoA dehydrogenase: fadB4, fadB2.
- (2S,3S)-3-Hydroxy-2-methylbutanoyl-CoA <=> 2-Methylbut-2-enoyl-CoA. (2S,3S)-3-Hydroxy-2-methylbutanoyl-CoA <=> 2-Methylbut-2-enoyl-CoA + H2O (R04204, EC 4.2.1.17). Catalysed by enoyl-CoA hydratase: echA8.
- L-Selenocysteine <=> L-Selenocystathionine. O-Phosphorylhomoserine + L-Selenocysteine <=> L-Selenocystathionine + Orthophosphate (R04944, EC 2.5.1.48). Catalysed by cystathionine gamma-synthase: metB.
- L-Selenocystathionine <=> Selenohomocysteine. L-Selenocystathionine + H2O <=> Selenohomocysteine + Ammonia + Pyruvate (R04941, EC 4.4.1.13). Catalysed by cysteine-S-conjugate beta-lyase: metC2.
- Selenohomocysteine <=> L-Selenomethionine. Selenohomocysteine + 5-Methyltetrahydropteroyltri-L-glutamate <=> L-Selenomethionine + Tetrahydropteroyltri-L-glutamate (R09365, EC 2.1.1.14). Catalysed by 5-methyltetrahydropteroyltriglutamate--homocysteine methyltransferase: metE.
- L-Selenomethionine <=> Selenomethionyl-tRNA(Met). ATP + L-Selenomethionine + tRNA(Met) <=> AMP + Diphosphate + Selenomethionyl-tRNA(Met) (R04773, EC 6.1.1.10). Catalysed by methionyl-tRNA synthetase: metG (UL81_03910).
- L-Selenocysteine <=> L-Selenocystathionine. O-Succinyl-L-homoserine + L-Selenocysteine <=> L-Selenocystathionine + Succinate (R04946, EC 2.5.1.48). Catalysed by cystathionine gamma-synthase: metB.
- (S)-2-Aminobutanoate <=> 2-Oxobutanoate. (S)-2-Aminobutanoate + 2-Oxoglutarate <=> 2-Oxobutanoate + L-Glutamate (R10991, EC 2.6.1.42). Catalysed by branched-chain amino acid aminotransferase: ilvE.
- 2-Aminoethylphosphonate <=> Phosphonoacetaldehyde. 2-Aminoethylphosphonate + Oxygen + H2O <=> Phosphonoacetaldehyde + Ammonia + Hydrogen peroxide (R13389, EC 1.5.3.27). Catalysed by 2-(methylaminoethyl)phosphonate oxidase: UL81_02995.

[Other genes on the map]
- atpB (UL81_04970): ATP synthase F0 subcomplex [K02108]
- atpF (UL81_04980): ATP synthase, F0 subunit b [K02109]
- atpA (UL81_04990): proton translocating ATP synthase, F1 alpha subunit [K02111; EC 7.1.2.2, 7.2.2.1]
- atpD (UL81_05000): ATP synthase, F1 beta subunit [K02112; EC 7.1.2.2, 7.2.2.1]
- atpH (UL81_04985): ATP synthase, F1 delta subunit [K02113]
- atpC (UL81_05005): ATP synthase, F1 epsilon subunit [K02114]
- atpG (UL81_04995): ATP synthase, F1 gamma subunit [K02115]
- ctaD (UL81_09255): cytochrome c oxidase, subunit I [K02274; EC 7.1.1.9]
- ctaC (UL81_07970): heme/copper-type cytochrome/quinol oxidase subunit 2 [K02275; EC 7.1.1.9]
- ctaE (UL81_07960): heme/copper-type cytochrome/quinol oxidase, subunit 3 [K02276; EC 7.1.1.9]
- nagB (UL81_01745): glucosamine-6-phosphate isomerase [K02564; EC 3.5.99.6]
- ftsI (UL81_07840): cell division protein FtsI/penicillin-binding protein 2 [K03587; EC 3.4.16.4]
- ndh (UL81_05900): NADH dehydrogenase, FAD-containing subunit [K03885; EC 1.6.5.9]
- qcrC (UL81_07955): cytochrome c, mono- and diheme variants family [K03889; EC 7.1.1.8]
- qcrA (UL81_07950): Rieske Fe-S protein [K03890; EC 7.1.1.8]
- qcrB (UL81_07945): cytochrome b subunit of the bc complex [K03891; EC 7.1.1.8]
- pbpA (UL81_00225): cell division protein FtsI/penicillin-binding protein 2 [K05364]
- UL81_02375: D-alanyl-D-alanine carboxypeptidase [K07258; EC 3.4.16.4]
- UL81_10080: D-alanyl-D-alanine carboxypeptidase, serine-type, PBP4 family [K07259; EC 3.4.16.4, 3.4.21.-]
- aftA (UL81_00540): Arabinofuranosyltransferase N terminal/Arabinofuranosyltransferase [K13686; EC 2.4.2.46]
- UL81_10720: hypothetical protein [K13687; EC 2.4.2.-]
- ctaF (UL81_07965): Cytochrome c oxidase subunit IV [K27109; EC 7.1.1.9]
- UL81_03045: transcriptional attenuator, LytR family [K27775]

Name of this pathway: Metabolic pathways - Corynebacterium camporealensis
KEGG pathway ccj01100

[Modules complete in this genome]
- Valine/isoleucine biosynthesis, pyruvate => valine / 2-oxobutanoate => isoleucine (M00019)
- Serine biosynthesis, glycerate-3P => serine (M00020)
- Cysteine biosynthesis, serine => cysteine (M00021)
- Tryptophan biosynthesis, chorismate => tryptophan (M00023)
- Tetrahydrofolate biosynthesis, GTP => THF (M00126)
- C10-C20 isoprenoid biosynthesis, bacteria (M00364)
- C10-C20 isoprenoid biosynthesis, archaea (M00365)
- Histidine biosynthesis, PRPP => histidine (M00026)
- Ornithine biosynthesis, glutamate => ornithine (M00028)
- De novo purine biosynthesis, PRPP + glutamine => IMP (M00048)
- Adenine ribonucleotide biosynthesis, IMP => ADP,ATP (M00049)
- Guanine ribonucleotide biosynthesis, IMP => GDP,GTP (M00050)
- Deoxyribonucleotide biosynthesis, ADP/GDP/CDP/UDP => dATP/dGTP/dCTP/dUTP (M00053)
- beta-Oxidation, acyl-CoA synthesis (M00086)
- C1-unit interconversion, prokaryotes (M00140)
- Histidine degradation, histidine => N-formiminoglutamate => glutamate (M00045)
- Citrate cycle, first carbon oxidation, oxaloacetate => 2-oxoglutarate (M00010)
- Citrate cycle, second carbon oxidation, 2-oxoglutarate => oxaloacetate (M00011)
- Glycolysis, core module involving three-carbon compounds (M00002)
- Gluconeogenesis, oxaloacetate => fructose-6P (M00003)
- Pentose phosphate pathway (Pentose phosphate cycle) (M00004)
- PRPP biosynthesis, ribose-5P => PRPP (M00005)
- Pentose phosphate pathway, oxidative phase, glucose-6P => ribulose-5P (M00006)
- Glycolysis (Embden-Meyerhof pathway), glucose => pyruvate (M00001)
- Pentose phosphate pathway, non-oxidative phase, fructose-6P => ribose-5P (M00007)
- Citrate cycle (TCA cycle, Krebs cycle) (M00009)
- Proline biosynthesis, glutamate => proline (M00015)
- Lysine biosynthesis, succinyl-DAP pathway, aspartate => lysine (M00016)
- Methionine biosynthesis, aspartate => homoserine => methionine (M00017)
- Threonine biosynthesis, aspartate => homoserine => threonine (M00018)
- Coenzyme A biosynthesis, pantothenate => CoA (M00120)
- C5 isoprenoid biosynthesis, non-mevalonate pathway (M00096)
- Cytochrome bc1 complex respiratory unit (M00151)
- Cytochrome c oxidase, prokaryotes (M00155)
- UDP-Glc biosynthesis, Glc => UDP-Glc (M00549)
- Betaine biosynthesis, choline => betaine (M00555)
- Glycine cleavage system (M00621)
- Galactose degradation, Leloir pathway, galactose => alpha-D-glucose-1P (M00632)
- UDP-Gal biosynthesis, Gal => UDP-Gal (M00554)
- Isoleucine biosynthesis, threonine => 2-oxobutanoate => isoleucine (M00570)
- F-type ATPase, prokaryotes and chloroplasts (M00157)
- Phosphate acetyltransferase-acetate kinase pathway, acetyl-CoA => acetate (M00579)
- Leucine biosynthesis, 2-oxoisovalerate => 2-oxoisocaproate (M00432)
- Fatty acid biosynthesis, elongation (M00083)
- CAM (Crassulacean acid metabolism), dark (M00168)
- Pyruvate oxidation, pyruvate => acetyl-CoA (M00307)
- Arginine biosynthesis, ornithine => arginine (M00844)
- dTDP-L-Rha biosynthesis, Glc-1P => dTDP-L-Rha (M00793)
- Lipoic acid biosynthesis, plants and bacteria, octanoyl-ACP => dihydrolipoyl-E2/H (M00881)
- Pyrimidine deoxyribonucleotide biosynthesis, UDP => dTTP (M00938)
- Proline degradation, proline => glutamate (M00970)
- Heme biosynthesis, bacteria, glutamyl-tRNA => coproporphyrin III => heme (M00926)
- UDP-GlcNAc biosynthesis, prokaryotes, Fru-6P => UDP-GlcNAc (M00909)
- Pyridoxal phosphate biosynthesis, R5P + glyceraldehyde-3P + glutamine => pyridoxal-P (M00916)
- Thiamine salvage pathway, HMP/HET => TMP (M00899)
- UDP-MurNAc biosynthesis, Fru-6P => UDP-MurNAc (M00995)
- Galactofuranan biosynthesis, decaprenyl phosphate + UDP-GlcNAc (+ dTDP-Rha/UDP-Galf) => GL-5 (M00888)
- Mycolic acid biosynthesis, meromycolic acid + alpha-carboxyacyl-CoA + trehalose => TMM => TDM/mAGP/GMM (M00887)
- UDP-Galf biosynthesis, UDP-Glc => UDP-Galf (M01004)
- Methylcitrate cycle (M00982)
- GDP-Man biosynthesis, Fru-6P => GDP-Man (M01000)

[Related pathways]
- Glycolysis / Gluconeogenesis; Citrate cycle (TCA cycle); Pentose phosphate pathway; Pentose and glucuronate interconversions; Fructose and mannose metabolism; Galactose metabolism; Ascorbate and aldarate metabolism; Fatty acid biosynthesis; Fatty acid degradation; Mycolic acid biosynthesis; Ubiquinone and other terpenoid-quinone biosynthesis; Oxidative phosphorylation; Arginine biosynthesis; Purine metabolism; Pyrimidine metabolism; Alanine, aspartate and glutamate metabolism; Glycine, serine and threonine metabolism; Monobactam biosynthesis; Cysteine and methionine metabolism; Valine, leucine and isoleucine degradation; Valine, leucine and isoleucine biosynthesis; Lysine biosynthesis; Lysine degradation; Arginine and proline metabolism; Carbapenem biosynthesis; Histidine metabolism; Tyrosine metabolism; Phenylalanine metabolism; Benzoate degradation; Tryptophan metabolism; Phenylalanine, tyrosine and tryptophan biosynthesis; Novobiocin biosynthesis; beta-Alanine metabolism; Taurine and hypotaurine metabolism; Phosphonate and phosphinate metabolism; Selenocompound metabolism; Cyanoamino acid metabolism; D-Amino acid metabolism; Glutathione metabolism; Starch and sucrose metabolism; Other types of O-glycan biosynthesis; Mannose type O-glycan biosynthesis; Amino sugar and nucleotide sugar metabolism; Streptomycin biosynthesis; Polyketide sugar unit biosynthesis; Acarbose and validamycin biosynthesis; Biosynthesis of various nucleotide sugars; O-Antigen repeat unit biosynthesis; Exopolysaccharide biosynthesis; Peptidoglycan biosynthesis; Teichoic acid biosynthesis; Glycerolipid metabolism; Inositol phosphate metabolism; Glycerophospholipid metabolism; Arabinogalactan biosynthesis - Mycobacterium; alpha-Linolenic acid metabolism; Pyruvate metabolism; Aminobenzoate degradation; Glyoxylate and dicarboxylate metabolism; Nitrotoluene degradation; Propanoate metabolism; Butanoate metabolism; C5-Branched dibasic acid metabolism; One carbon pool by folate; Methane metabolism; Carbon fixation by Calvin cycle; Other carbon fixation pathways; Thiamine metabolism; Riboflavin metabolism; Vitamin B6 metabolism; Nicotinate and nicotinamide metabolism; Pantothenate and CoA biosynthesis; Biotin metabolism; Lipoic acid metabolism; Folate biosynthesis; Porphyrin metabolism; Terpenoid backbone biosynthesis; Carotenoid biosynthesis; Pinene, camphor and geraniol degradation; Nitrogen metabolism; Sulfur metabolism; Caprolactam degradation; Biosynthesis of various other secondary metabolites; Biosynthesis of various antibiotics; Biosynthesis of unsaturated fatty acids; Biosynthesis of siderophore group nonribosomal peptides
